One subsystem of AGORA2 Escherichia coli EC1862, a genome-scale metabolic model of Escherichia coli EC1862, version 2.01: 6 reactions and 8 genes.

1. Carnityl-CoA dehydratse, EC 4.2.1.149
   L-Carnitinyl-CoA <-> crotonobetainyl-CoA + H2O  (cytosol)
   Genes: WP_001303785.1 or BE33_RS24890

2. 2,3-dihydroxybenzoate adenylate synthase, EC 2.7.7.58
   2,3-Dihydroxybenzoate + ATP + H+ -> (2,3-Dihydroxybenzoyl)adenylate + Diphosphate  (cytosol)
   Genes: BE33_RS22115

3. Protein arginine iminohydrolase
   L-Arginyl-Protein + H2O + H+ <-> Ammonium + Protein L-citrulline  (cytosol)
   Genes: BE33_RS22445

4. NADPH protein-disulfide oxidoreductase
   NADP+ + Protein dithiol <-> H+ + NADPH + Protein disulfide  (cytosol)
   Genes: BE33_RS01590

5. triphosphoribosyl-dephospho-CoA synthase
   ATP + Dephospho-CoA + H+ <-> Adenine + 2-(5-triphosphoribosyl)-3-dephospho-CoA  (cytosol)
   Genes: BE33_RS09845 or WP_001295473.1

6. Peptide-methionine thioredoxin-disulfide S-oxidoreductase
   H2O + Peptide-L-methionine + Oxidized thioredoxin <-> Peptide-L-methionine (R)-S-oxide + Reduced thioredoxin  (cytosol)
   Genes: BE33_RS14525

Subsystem: Others